One subsystem of Path2Models BMID000000142049, a genome-scale metabolic model of Streptococcus equi subsp. zooepidemicus (strain MGCS10565): 2 reactions and 2 genes.
The model assigns no subsystems; reactions are grouped by the KEGG pathway of their KEGG reaction, so a group may be only a fragment of its pathway. Arrows are two-way because the pipeline did not curate directions.

1. Penicillin hydrolase, EC 3.5.2.6
   H2O + penicillin <-> penicilloic acid  (intracellular)
   Genes: Sez_0011

2. Cephalosporin-C acetylhdrolase, EC 3.1.1.41
   H(+) + deacetylcephalosporin C(1-) + acetate <-> cephalosporin C(1-) + H2O  (intracellular)
   Genes: Sez_0253

Genes: Sez_0011, Sez_0253

Subsystem: Penicillin and cephalosporin biosynthesis